Pathway: Biosynthesis of secondary metabolites - Streptomyces malaysiensis subsp. malaysiensis DSM 4137 (part 3 of 3)
KEGG pathway smal01110
Organism: Streptomyces malaysiensis subsp. malaysiensis DSM 4137 (Prokaryotes > Bacteria > Actinomycetota > Streptomyces)
The steps and any description are KEGG's general ones. This genome's genes are matched to them by orthology.

Further reactions
L-Glutamate 5-semialdehyde <=> L-Glutamyl 5-phosphate. L-Glutamate 5-semialdehyde + Orthophosphate + NADP+ <=> L-Glutamyl 5-phosphate + NADPH + H+ (R03313, EC 1.2.1.41). Catalysed by glutamate-5-semialdehyde dehydrogenase: SMALA_2595, SMALA_8322.
N-Acetyl-L-glutamate 5-semialdehyde <=> N-Acetyl-L-glutamate 5-phosphate. N-Acetyl-L-glutamate 5-semialdehyde + Orthophosphate + NADP+ <=> N-Acetyl-L-glutamate 5-phosphate + NADPH + H+ (R03443, EC 1.2.1.38). Catalysed by N-acetyl-gamma-glutamyl-phosphate reductase: SMALA_6409.
N-Methylputrescine <=> 1-Methylpyrrolinium. N-Methylputrescine + Oxygen + H+ <=> 1-Methylpyrrolinium + Hydrogen peroxide + Ammonia (R04027, EC 1.4.3.21). Catalysed by primary-amine oxidase: SMALA_0265, SMALA_5938.
S-Adenosylmethioninamine + Putrescine <=> Spermidine. S-Adenosylmethioninamine + Putrescine <=> 5'-Methylthioadenosine + Spermidine (R01920, EC 2.5.1.16). Catalysed by spermidine synthase: SMALA_4096.
sn-Glycerol 3-phosphate <=> Glycerone phosphate. sn-Glycerol 3-phosphate + NAD+ <=> Glycerone phosphate + NADH + H+ (R00842, EC 1.1.1.94). Catalysed by glycerol-3-phosphate dehydrogenase (NAD(P)+): SMALA_5523.
sn-Glycerol 3-phosphate <=> Glycerone phosphate. sn-Glycerol 3-phosphate + NADP+ <=> Glycerone phosphate + NADPH + H+ (R00844, EC 1.1.1.94). Catalysed by glycerol-3-phosphate dehydrogenase (NAD(P)+): SMALA_5523.
sn-Glycerol 3-phosphate <=> Glycerone phosphate. sn-Glycerol 3-phosphate + FAD <=> Glycerone phosphate + FADH2 (R00848, EC 1.1.5.3). Catalysed by glycerol-3-phosphate dehydrogenase: SMALA_1448, SMALA_4536, SMALA_7383.
D-Ribulose 5-phosphate <=> D-Xylulose 5-phosphate (R01529, EC 5.1.3.1). Catalysed by ribulose-phosphate 3-epimerase: SMALA_6551.
2-Polyprenyl-6-methoxy-1,4-benzoquinone <=> 2-Polyprenyl-3-methyl-6-methoxy-1,4-benzoquinone. 2-Polyprenyl-6-methoxy-1,4-benzoquinone + S-Adenosyl-L-methionine <=> 2-Polyprenyl-3-methyl-6-methoxy-1,4-benzoquinone + S-Adenosyl-L-homocysteine (R08774). Catalysed by demethylmenaquinone methyltransferase / 2-methoxy-6-polyprenyl-1,4-benzoquinol methylase: SMALA_4356.
D-Fructose 6-phosphate <=> D-Fructose 1,6-bisphosphate. ATP + D-Fructose 6-phosphate <=> ADP + D-Fructose 1,6-bisphosphate (R00756, EC 2.7.1.11). Catalysed by ATP-dependent phosphofructokinase / diphosphate-dependent phosphofructokinase: SMALA_2053, SMALA_3763, SMALA_5369, SMALA_6892.
D-Fructose 1,6-bisphosphate <=> Glycerone phosphate + D-Glyceraldehyde 3-phosphate (R01068, EC 4.1.2.13). Catalysed by fructose-bisphosphate aldolase, class II: SMALA_4100, SMALA_7176.
D-Glyceraldehyde 3-phosphate <=> Glycerone phosphate (R01015, EC 5.3.1.1). Catalysed by triosephosphate isomerase (TIM): SMALA_1887, SMALA_4774.
D-Glyceraldehyde 3-phosphate <=> 3-Phospho-D-glyceroyl phosphate. D-Glyceraldehyde 3-phosphate + Orthophosphate + NAD+ <=> 3-Phospho-D-glyceroyl phosphate + NADH + H+ (R01061, EC 1.2.1.12). Catalysed by glyceraldehyde 3-phosphate dehydrogenase (phosphorylating): SMALA_1889, SMALA_7551.
D-Glyceraldehyde 3-phosphate + D-Fructose 6-phosphate <=> D-Erythrose 4-phosphate + D-Xylulose 5-phosphate. D-Fructose 6-phosphate + D-Glyceraldehyde 3-phosphate <=> D-Erythrose 4-phosphate + D-Xylulose 5-phosphate (R01067, EC 2.2.1.1). Catalysed by transketolase: SMALA_1403, SMALA_1404, SMALA_1878, SMALA_6258, SMALA_7134.
D-Glyceraldehyde 3-phosphate + Sedoheptulose 7-phosphate <=> D-Xylulose 5-phosphate + D-Ribose 5-phosphate. Sedoheptulose 7-phosphate + D-Glyceraldehyde 3-phosphate <=> D-Ribose 5-phosphate + D-Xylulose 5-phosphate (R01641, EC 2.2.1.1). Catalysed by transketolase: SMALA_1403, SMALA_1404, SMALA_1878, SMALA_6258, SMALA_7134.
D-Ribose 5-phosphate <=> 5-Phospho-alpha-D-ribose 1-diphosphate. ATP + D-Ribose 5-phosphate <=> AMP + 5-Phospho-alpha-D-ribose 1-diphosphate (R01049, EC 2.7.6.1). Catalysed by ribose-phosphate pyrophosphokinase: SMALA_4749.
D-Ribose 5-phosphate <=> D-Ribulose 5-phosphate (R01056, EC 5.3.1.6). Catalysed by ribose 5-phosphate isomerase B: SMALA_1061, SMALA_2629, SMALA_4773, SMALA_5999, SMALA_7811.
D-Glyceraldehyde 3-phosphate + Sedoheptulose 7-phosphate <=> D-Erythrose 4-phosphate + D-Fructose 6-phosphate. Sedoheptulose 7-phosphate + D-Glyceraldehyde 3-phosphate <=> D-Erythrose 4-phosphate + D-Fructose 6-phosphate (R08575, EC 2.2.1.2). Catalysed by transaldolase: SMALA_1879.
D-Fructose 6-phosphate <=> D-Fructose 1,6-bisphosphate. D-Fructose 1,6-bisphosphate + H2O <=> D-Fructose 6-phosphate + Orthophosphate (R00762, EC 3.1.3.11). Catalysed by fructose-1,6-bisphosphatase II: SMALA_4924.
D-Fructose 6-phosphate <=> D-Fructose 1,6-bisphosphate. Diphosphate + D-Fructose 6-phosphate <=> Orthophosphate + D-Fructose 1,6-bisphosphate (R00764, EC 2.7.1.90). Catalysed by ATP-dependent phosphofructokinase / diphosphate-dependent phosphofructokinase: SMALA_2053, SMALA_3763, SMALA_5369, SMALA_6892.
NDP-2-amino-4-oxo-2,6-dideoxy-D-galactose <=> NDP-2-amino-2,6-dideoxy-D-galactose (R11433). Catalysed by NDP-hexose 4-ketoreductase: SMALA_5129, SMALA_7126.
2-Oxoadipate <=> Glutaryl-CoA. 2-Oxoadipate + CoA + NAD+ <=> Glutaryl-CoA + CO2 + NADH + H+ (R01933, EC 1.2.1.-). Catalysed by dihydrolipoyl dehydrogenase: SMALA_2103, SMALA_7386; 2-oxoglutarate dehydrogenase E2 component (dihydrolipoamide succinyltransferase): SMALA_0076.
Glutaryl-CoA <=> Crotonoyl-CoA. Glutaryl-CoA + Electron-transferring flavoprotein <=> Crotonoyl-CoA + Reduced electron-transferring flavoprotein + CO2 (R02488, EC 1.3.8.6). Catalysed by glutaryl-CoA dehydrogenase: SMALA_1694.
Deacetylcephalosporin C <=> Cephalosporin C. Cephalosporin C + H2O <=> Deacetylcephalosporin C + Acetate (R03062, EC 3.1.1.41). Catalysed by cephalosporin-C deacetylase: SMALA_1210.
Indole <=> L-Tryptophan. L-Serine + Indole <=> L-Tryptophan + H2O (R00674, EC 4.2.1.20). Catalysed by tryptophan synthase alpha chain: SMALA_1963; tryptophan synthase beta chain: SMALA_1964.
L-Arginine <=> L-Citrulline. L-Arginine + H2O <=> L-Citrulline + Ammonia (R00552, EC 3.5.3.6). Catalysed by arginine deiminase: SMALA_5851.
L-Arginine <=> Agmatine. L-Arginine <=> Agmatine + CO2 (R00566, EC 4.1.1.19). Catalysed by arginine decarboxylase: SMALA_0092.
Propanoyl-CoA <=> (S)-Methylmalonyl-CoA. ATP + Propanoyl-CoA + HCO3- <=> ADP + Orthophosphate + (S)-Methylmalonyl-CoA (R01859, EC 6.4.1.3). Catalysed by propionyl-CoA carboxylase alpha subunit: SMALA_3407; propionyl-CoA carboxylase beta subunit: SMALA_3230; acetyl-CoA/propionyl-CoA/long-chain acyl-CoA carboxylase, biotin carboxylase, biotin carboxyl carrier protein: SMALA_1298, SMALA_2808, SMALA_2896, SMALA_3235; acyl-CoA carboxylase epsilon subunit: SMALA_3231.
Prephenate <=> 3-(4-Hydroxyphenyl)pyruvate. Prephenate + NAD+ <=> 3-(4-Hydroxyphenyl)pyruvate + CO2 + NADH + H+ (R01728, EC 1.3.1.12). Catalysed by prephenate dehydrogenase: SMALA_1716.
Isocitrate <=> Oxalosuccinate. Isocitrate + NADP+ <=> Oxalosuccinate + NADPH + H+ (R01899, EC 1.1.1.42). Catalysed by isocitrate dehydrogenase: SMALA_6408, SMALA_8462.
Oxalosuccinate <=> 2-Oxoglutarate. Oxalosuccinate <=> 2-Oxoglutarate + CO2 (R00268, EC 1.1.1.42). Catalysed by isocitrate dehydrogenase: SMALA_6408, SMALA_8462.
(S)-Malate <=> Fumarate. (S)-Malate <=> Fumarate + H2O (R01082, EC 4.2.1.2). Catalysed by fumarate hydratase, class I: SMALA_4921; fumarate hydratase, class II: SMALA_0148, SMALA_4910.
alpha-D-Glucose 6-phosphate <=> beta-D-Glucose 6-phosphate (R02739, EC 5.3.1.9). Catalysed by glucose-6-phosphate isomerase: SMALA_1883.
beta-D-Glucose 6-phosphate <=> D-Glucono-1,5-lactone 6-phosphate. beta-D-Glucose 6-phosphate + NADP+ <=> D-Glucono-1,5-lactone 6-phosphate + NADPH + H+ (R02736, EC 1.1.1.363, 1.1.1.49). Catalysed by glucose-6-phosphate 1-dehydrogenase: SMALA_1880, SMALA_6260.
D-Glucono-1,5-lactone 6-phosphate <=> 6-Phospho-D-gluconate. D-Glucono-1,5-lactone 6-phosphate + H2O <=> 6-Phospho-D-gluconate (R02035, EC 3.1.1.31). Catalysed by 6-phosphogluconolactonase: SMALA_1882.
6-Phospho-D-gluconate <=> D-Ribulose 5-phosphate. 6-Phospho-D-gluconate + NADP+ <=> D-Ribulose 5-phosphate + CO2 + NADPH + H+ (R01528, EC 1.1.1.44). Catalysed by 6-phosphogluconate dehydrogenase: SMALA_3901, SMALA_6259, SMALA_7309.
6-Phospho-D-gluconate <=> D-Ribulose 5-phosphate. 6-Phospho-D-gluconate + NAD+ <=> D-Ribulose 5-phosphate + CO2 + NADH + H+ (R10221, EC 1.1.1.343). Catalysed by 6-phosphogluconate dehydrogenase: SMALA_3901, SMALA_6259, SMALA_7309.
beta-D-Glucose 6-phosphate <=> D-Glucono-1,5-lactone 6-phosphate. beta-D-Glucose 6-phosphate + NAD+ <=> D-Glucono-1,5-lactone 6-phosphate + NADH + H+ (R10907, EC 1.1.1.363). Catalysed by glucose-6-phosphate 1-dehydrogenase: SMALA_1880, SMALA_6260.
alpha-D-Glucose 6-phosphate <=> beta-D-Fructose 6-phosphate (R02740, EC 5.3.1.9). Catalysed by glucose-6-phosphate isomerase: SMALA_1883.
alpha-D-Glucose 6-phosphate <=> D-Fructose 6-phosphate (R13199, EC 5.3.1.9). Catalysed by glucose-6-phosphate isomerase: SMALA_1883.
D-Glucose 6-phosphate <=> D-Glucose. ATP + D-Glucose <=> ADP + D-Glucose 6-phosphate (R00299, EC 2.7.1.2). Catalysed by glucokinase: SMALA_0790, SMALA_2060, SMALA_3473, SMALA_5035, SMALA_6050.
D-Glucono-1,5-lactone <=> D-Gluconic acid. D-Glucono-1,5-lactone + H2O <=> D-Gluconic acid (R01519, EC 3.1.1.17). Catalysed by gluconolactonase: SMALA_8278.
D-Gluconic acid <=> 6-Phospho-D-gluconate. ATP + D-Gluconic acid <=> ADP + 6-Phospho-D-gluconate (R01737, EC 2.7.1.12). Catalysed by gluconokinase: SMALA_3283.
D-Glucose 6-phosphate <=> D-Fructose 6-phosphate (R00771, EC 5.3.1.9). Catalysed by glucose-6-phosphate isomerase: SMALA_1883.
D-Glucose 6-phosphate <=> 1D-myo-Inositol 3-phosphate (R07324, EC 5.5.1.4). Catalysed by myo-inositol-1-phosphate synthase: SMALA_3879, SMALA_6202, SMALA_6644.
1D-myo-Inositol 3-phosphate <=> myo-Inositol. 1D-myo-Inositol 3-phosphate + H2O <=> myo-Inositol + Orthophosphate (R01187, EC 3.1.3.25). Catalysed by myo-inositol-1(or 4)-monophosphatase: SMALA_0565, SMALA_5029, SMALA_5761.
myo-Inositol <=> 2,4,6/3,5-Pentahydroxycyclohexanone. myo-Inositol + NAD+ <=> 2,4,6/3,5-Pentahydroxycyclohexanone + NADH + H+ (R01183, EC 1.1.1.18). Catalysed by myo-inositol 2-dehydrogenase / D-chiro-inositol 1-dehydrogenase: SMALA_0395, SMALA_2751, SMALA_7521.
Starch <=> D-Glucose 1-phosphate. Starch + Orthophosphate <=> Amylose + D-Glucose 1-phosphate (R02111, EC 2.4.1.1). Catalysed by glycogen phosphorylase: SMALA_5403; 4-alpha-glucanotransferase: SMALA_2651; pullulanase: SMALA_2142.
Starch <=> Maltose + Dextrin. Starch <=> Dextrin + Maltose (R02112, EC 3.2.1.1). Catalysed by alpha-amylase: SMALA_2143; maltose alpha-D-glucosyltransferase / alpha-amylase: SMALA_5397.
Maltodextrin <=> Maltose. Maltodextrin + H2O <=> Maltose (R11262, EC 3.2.1.1). Catalysed by alpha-amylase: SMALA_2143; maltose alpha-D-glucosyltransferase / alpha-amylase: SMALA_5397.
alpha,alpha-Trehalose <=> D-Glucose. alpha,alpha-Trehalose + Orthophosphate <=> D-Glucose + beta-D-Glucose 1-phosphate (R02727, EC 2.4.1.64). Catalysed by alpha,alpha-trehalose phosphorylase: SMALA_6246, SMALA_7603.
O-Succinyl-L-homoserine <=> Succinate + L-Cystathionine. O-Succinyl-L-homoserine + L-Cysteine <=> L-Cystathionine + Succinate (R03260, EC 2.5.1.48). Catalysed by cystathionine gamma-synthase: SMALA_4807.
Succinate <=> Succinyl-CoA. ATP + Succinate + CoA <=> ADP + Orthophosphate + Succinyl-CoA (R00405, EC 6.2.1.5). Catalysed by succinyl-CoA synthetase alpha subunit: SMALA_3341, SMALA_6215; succinyl-CoA synthetase beta subunit: SMALA_3342, SMALA_6214.
Succinate <=> Fumarate. Quinone + Succinate <=> Hydroquinone + Fumarate (R02164, EC 1.3.5.1). Catalysed by succinate dehydrogenase flavoprotein subunit: SMALA_0483, SMALA_3303, SMALA_5046; succinate dehydrogenase iron-sulfur subunit: SMALA_0484, SMALA_3304, SMALA_5045; succinate dehydrogenase cytochrome b subunit: SMALA_0482, SMALA_3301; succinate dehydrogenase membrane anchor subunit: SMALA_3302.
L-Threonine <=> Glycine. L-Threonine <=> Glycine + Acetaldehyde (R00751, EC 4.1.2.48). Catalysed by threonine aldolase: SMALA_0803.
L-Threonine <=> 2-Oxobutanoate. L-Threonine <=> 2-Oxobutanoate + Ammonia (R00996, EC 4.3.1.19). Catalysed by threonine dehydratase: SMALA_0206, SMALA_1002, SMALA_4811.
dTDP-4-oxo-2-deoxy-alpha-D-pentos-2-ene <=> dTDP-4-oxo-2-deoxy-beta-L-xylose. dTDP-4-oxo-2-deoxy-alpha-D-pentos-2-ene + NADPH + H+ <=> dTDP-4-oxo-2-deoxy-beta-L-xylose + NADP+ (R11474, EC 1.1.1.-). Catalysed by NDP-hexose C3-ketoreductase / dTDP-4-oxo-2-deoxy-alpha-D-pentos-2-ene 2,3-reductase: SMALA_6642, SMALA_7127.
Penicillin <=> 6-Aminopenicillanate. Penicillin + H2O <=> Carboxylate + 6-Aminopenicillanate (R02170, EC 3.5.1.11). Catalysed by penicillin G amidase: SMALA_4686.
Penicillin <=> Penicilloic acid. Penicillin + H2O <=> Penicilloic acid (R06363, EC 3.5.2.6). Catalysed by beta-lactamase class A: SMALA_0554, SMALA_0556.
Fe-coproporphyrin III <=> Coproporphyrin III. Fe-coproporphyrin III + 2 H+ <=> Coproporphyrin III + Fe2+ (R11329, EC 4.99.1.9). Catalysed by protoporphyrin/coproporphyrin ferrochelatase: SMALA_5760.
Aminofructose 6-phosphate <=> Iminoerythrose 4-phosphate. Aminofructose 6-phosphate + D-Ribose 5-phosphate <=> Iminoerythrose 4-phosphate + Sedoheptulose 7-phosphate (R06590, EC 2.2.1.1). Catalysed by transketolase: SMALA_1403, SMALA_1404, SMALA_1878, SMALA_6258, SMALA_7134.
AminoDAHP <=> AminoDHQ. AminoDAHP <=> AminoDHQ + Orthophosphate (R06592). Catalysed by 5-deoxy-5-amino-3-dehydroquinate synthase: SMALA_0867, SMALA_1358.
AminoDHQ <=> 5-Amino-5-deoxy-3-dehydroshikimate. AminoDHQ <=> 5-Amino-5-deoxy-3-dehydroshikimate + H2O (R06593). Catalysed by 5-deoxy-5-amino-3-dehydroquinate dehydratase: SMALA_0449, SMALA_1350.
5-Amino-5-deoxy-3-dehydroshikimate <=> 3-Amino-5-hydroxybenzoate. 5-Amino-5-deoxy-3-dehydroshikimate <=> 3-Amino-5-hydroxybenzoate + H2O (R06595, EC 4.2.1.144). Catalysed by 3-amino-5-hydroxybenzoate synthase: SMALA_0450, SMALA_1356.
Kanosamine <=> Kanosamine 6-phosphate. ATP + Kanosamine <=> ADP + Kanosamine 6-phosphate (R06588, EC 2.7.1.179). Catalysed by kanosamine 6-kinase: SMALA_0448, SMALA_1353.
Cadaverine <=> 5-Aminopentanal. Cadaverine + H2O + Oxygen <=> 5-Aminopentanal + Ammonia + Hydrogen peroxide (R06740, EC 1.4.3.21). Catalysed by primary-amine oxidase: SMALA_0265, SMALA_5938.
AMP <=> ADP. ATP + AMP <=> 2 ADP (R00127, EC 2.7.4.3). Catalysed by adenylate kinase: SMALA_4467.
IMP <=> 1-(5'-Phosphoribosyl)-5-formamido-4-imidazolecarboxamide. IMP + H2O <=> 1-(5'-Phosphoribosyl)-5-formamido-4-imidazolecarboxamide (R01127, EC 3.5.4.10). Catalysed by phosphoribosylaminoimidazolecarboxamide formyltransferase / IMP cyclohydrolase: SMALA_3337.
IMP <=> Xanthosine 5'-phosphate. IMP + NAD+ + H2O <=> Xanthosine 5'-phosphate + NADH + H+ (R01130, EC 1.1.1.205). Catalysed by IMP dehydrogenase: SMALA_4527, SMALA_4528.
Xanthosine 5'-phosphate <=> Xanthine. Xanthosine 5'-phosphate + Diphosphate <=> Xanthine + 5-Phospho-alpha-D-ribose 1-diphosphate (R02142, EC 2.4.2.8). Catalysed by hypoxanthine phosphoribosyltransferase: SMALA_3584.
Xanthosine 5'-phosphate <=> Xanthosine. Xanthosine 5'-phosphate + H2O <=> Xanthosine + Orthophosphate (R02719, EC 3.1.3.5). Catalysed by 5'-nucleotidase: SMALA_3542; 5'-nucleotidase: SMALA_2943.
Xanthosine <=> Xanthine. Xanthosine + Orthophosphate <=> Xanthine + alpha-D-Ribose 1-phosphate (R02297, EC 2.4.2.1). Catalysed by purine-nucleoside phosphorylase: SMALA_3241.
L-Asparagine <=> L-Aspartate. L-Asparagine + H2O <=> L-Aspartate + Ammonia (R00485, EC 3.5.1.1). Catalysed by L-asparaginase: SMALA_6912.
Sulfate <=> Adenylyl sulfate. ATP + Sulfate <=> Diphosphate + Adenylyl sulfate (R00529, EC 2.7.7.4). Catalysed by sulfate adenylyltransferase subunit 1: SMALA_5975; sulfate adenylyltransferase subunit 2: SMALA_5976.
L-Asparagine <=> L-Aspartate. ATP + L-Aspartate + L-Glutamine + H2O <=> AMP + Diphosphate + L-Asparagine + L-Glutamate (R00578, EC 6.3.5.4). Catalysed by asparagine synthase (glutamine-hydrolysing): SMALA_7550, SMALA_8331.
Ethanol <=> Acetaldehyde. Ethanol + NADP+ <=> Acetaldehyde + NADPH + H+ (R00746, EC 1.1.1.2). Catalysed by alcohol/geraniol dehydrogenase (NADP+): SMALA_3483; alcohol dehydrogenase (NADP+): SMALA_1205, SMALA_2990.
Ethanol <=> Acetaldehyde. Ethanol + NAD+ <=> Acetaldehyde + NADH + H+ (R00754, EC 1.1.1.1). Catalysed by S-(hydroxymethyl)glutathione dehydrogenase / alcohol dehydrogenase: SMALA_2251; alcohol dehydrogenase, propanol-preferring: SMALA_1058, SMALA_2690.
5-Phosphoribosylamine <=> 5-Phospho-alpha-D-ribose 1-diphosphate. 5-Phosphoribosylamine + Diphosphate + L-Glutamate <=> L-Glutamine + 5-Phospho-alpha-D-ribose 1-diphosphate + H2O (R01072, EC 2.4.2.14). Catalysed by amidophosphoribosyltransferase: SMALA_4132.
L-Leucine <=> 4-Methyl-2-oxopentanoate. L-Leucine + 2-Oxoglutarate <=> 4-Methyl-2-oxopentanoate + L-Glutamate (R01090, EC 2.6.1.42). Catalysed by branched-chain amino acid aminotransferase: SMALA_5499, SMALA_6473.
Butanoyl-CoA <=> Crotonoyl-CoA. Butanoyl-CoA + FAD <=> FADH2 + Crotonoyl-CoA (R01175, EC 1.3.8.7). Catalysed by acyl-CoA dehydrogenase: SMALA_1605, SMALA_2805, SMALA_6591.
alpha-D-Glucose <=> beta-D-Glucose (R01602, EC 5.1.3.3). Catalysed by aldose 1-epimerase: SMALA_2400, SMALA_4098.
beta-D-Glucose <=> beta-D-Glucose 6-phosphate. ATP + beta-D-Glucose <=> ADP + beta-D-Glucose 6-phosphate (R01600, EC 2.7.1.2). Catalysed by glucokinase: SMALA_0790, SMALA_2060, SMALA_3473, SMALA_5035, SMALA_6050.
beta-D-Glucose <=> beta-D-Glucose 6-phosphate. Polyphosphate + beta-D-Glucose <=> Polyphosphate + beta-D-Glucose 6-phosphate (R02187, EC 2.7.1.63). Catalysed by polyphosphate glucokinase: SMALA_4931.
Apo-[acyl-carrier protein] <=> Acyl-carrier protein. CoA + Apo-[acyl-carrier protein] <=> Adenosine 3',5'-bisphosphate + Acyl-carrier protein (R01625, EC 2.7.8.7). Catalysed by holo-[acyl-carrier protein] synthase: SMALA_4492.
alpha-D-Glucose <=> alpha-D-Glucose 6-phosphate. ATP + alpha-D-Glucose <=> ADP + alpha-D-Glucose 6-phosphate (R01786, EC 2.7.1.2). Catalysed by glucokinase: SMALA_0790, SMALA_2060, SMALA_3473, SMALA_5035, SMALA_6050.
(S)-3-Hydroxybutanoyl-CoA <=> Acetoacetyl-CoA. (S)-3-Hydroxybutanoyl-CoA + NAD+ <=> Acetoacetyl-CoA + NADH + H+ (R01975, EC 1.1.1.35). Catalysed by 3-hydroxyacyl-CoA dehydrogenase / enoyl-CoA hydratase / 3-hydroxybutyryl-CoA epimerase: SMALA_6310.
alpha-D-Glucose <=> alpha-D-Glucose 6-phosphate. Polyphosphate + alpha-D-Glucose <=> Polyphosphate + alpha-D-Glucose 6-phosphate (R02189, EC 2.7.1.63). Catalysed by polyphosphate glucokinase: SMALA_4931.
N-Acetylornithine <=> N-Acetyl-L-glutamate 5-semialdehyde. N-Acetylornithine + 2-Oxoglutarate <=> N-Acetyl-L-glutamate 5-semialdehyde + L-Glutamate (R02283, EC 2.6.1.11). Catalysed by acetylornithine/N-succinyldiaminopimelate aminotransferase: SMALA_6412.
Prunasin <=> Mandelonitrile. Prunasin + H2O <=> Mandelonitrile + D-Glucose (R02558, EC 3.2.1.21). Catalysed by beta-glucosidase: SMALA_0299, SMALA_2389, SMALA_6720, SMALA_7205; beta-glucosidase: SMALA_2851, SMALA_7188.
Long-chain alcohol <=> Wax ester. Long-chain acyl-CoA + Long-chain alcohol <=> CoA + Wax ester (R13459, EC 2.3.1.75). Catalysed by wax synthase / diacylglycerol O-acyltransferase: SMALA_6742.
Prunasin <=> Amygdalin. Prunasin + D-Glucose <=> Amygdalin + H2O (R02985, EC 3.2.1.21). Catalysed by beta-glucosidase: SMALA_0299, SMALA_2389, SMALA_6720, SMALA_7205; beta-glucosidase: SMALA_2851, SMALA_7188.
(S)-3-Hydroxybutanoyl-CoA <=> Crotonoyl-CoA. (S)-3-Hydroxybutanoyl-CoA <=> Crotonoyl-CoA + H2O (R03026, EC 4.2.1.150, 4.2.1.17). Catalysed by enoyl-CoA hydratase: SMALA_0595, SMALA_0722, SMALA_0831, SMALA_1309, SMALA_3404, SMALA_5424, SMALA_7143, SMALA_7393; short-chain-enoyl-CoA hydratase: SMALA_1310; 3-hydroxyacyl-CoA dehydrogenase / enoyl-CoA hydratase / 3-hydroxybutyryl-CoA epimerase: SMALA_6310.
(S)-2-Methylbutanoyl-CoA <=> 2-Methylbut-2-enoyl-CoA. (S)-2-Methylbutanoyl-CoA + Acceptor <=> 2-Methylbut-2-enoyl-CoA + Reduced acceptor (R03172, EC 1.3.8.5, 1.3.8.7). Catalysed by acyl-CoA dehydrogenase: SMALA_1605, SMALA_2805, SMALA_6591; short-chain 2-methylacyl-CoA dehydrogenase: SMALA_2810.
Links (S)-2-Methylbutanoyl-CoA and CoA. (S)-2-Methylbutanoyl-CoA + Enzyme N6-(dihydrolipoyl)lysine <=> CoA + [Dihydrolipoyllysine-residue (2-methylpropanoyl)transferase] S-(2-methylbutanoyl)dihydrolipoyllysine (R03174, EC 2.3.1.168). Catalysed by 2-oxoisovalerate dehydrogenase E2 component (dihydrolipoyl transacylase): SMALA_3948, SMALA_3963.
(S,S)-Butane-2,3-diol <=> (S)-Acetoin. (S,S)-Butane-2,3-diol + NAD+ <=> (S)-Acetoin + NADH + H+ (R03707, EC 1.1.1.76). Catalysed by meso-butanediol dehydrogenase / (S,S)-butanediol dehydrogenase / diacetyl reductase: SMALA_4713, SMALA_5245, SMALA_7871.
5-Phosphoribosylamine <=> 5'-Phosphoribosylglycinamide. ATP + 5-Phosphoribosylamine + Glycine <=> ADP + Orthophosphate + 5'-Phosphoribosylglycinamide (R04144, EC 6.3.4.13). Catalysed by phosphoribosylamine---glycine ligase: SMALA_4120.
5'-Phosphoribosylglycinamide <=> 5'-Phosphoribosyl-N-formylglycinamide. 10-Formyltetrahydrofolate + 5'-Phosphoribosylglycinamide <=> Tetrahydrofolate + 5'-Phosphoribosyl-N-formylglycinamide (R04325, EC 2.1.2.2). Catalysed by phosphoribosylglycinamide formyltransferase 1: SMALA_3338.
5'-Phosphoribosyl-N-formylglycinamide <=> 2-(Formamido)-N1-(5'-phosphoribosyl)acetamidine. ATP + 5'-Phosphoribosyl-N-formylglycinamide + L-Glutamine + H2O <=> ADP + Orthophosphate + 2-(Formamido)-N1-(5'-phosphoribosyl)acetamidine + L-Glutamate (R04463, EC 6.3.5.3). Catalysed by phosphoribosylformylglycinamidine synthase subunit PurS: SMALA_4127; phosphoribosylformylglycinamidine synthase subunit PurQ / glutaminase: SMALA_4128; phosphoribosylformylglycinamidine synthase subunit PurL: SMALA_4129.
2-(Formamido)-N1-(5'-phosphoribosyl)acetamidine <=> Aminoimidazole ribotide. ATP + 2-(Formamido)-N1-(5'-phosphoribosyl)acetamidine <=> ADP + Orthophosphate + Aminoimidazole ribotide (R04208, EC 6.3.3.1). Catalysed by phosphoribosylformylglycinamidine cyclo-ligase: SMALA_4133.
Aminoimidazole ribotide <=> 5-Carboxyamino-1-(5-phospho-D-ribosyl)imidazole. ATP + Aminoimidazole ribotide + HCO3- <=> ADP + Orthophosphate + 5-Carboxyamino-1-(5-phospho-D-ribosyl)imidazole (R07404, EC 6.3.4.18). Catalysed by 5-(carboxyamino)imidazole ribonucleotide synthase: SMALA_3158.
5-Carboxyamino-1-(5-phospho-D-ribosyl)imidazole <=> 1-(5-Phospho-D-ribosyl)-5-amino-4-imidazolecarboxylate (R07405, EC 5.4.99.18). Catalysed by 5-(carboxyamino)imidazole ribonucleotide mutase: SMALA_3157.
1-(5-Phospho-D-ribosyl)-5-amino-4-imidazolecarboxylate <=> 1-(5'-Phosphoribosyl)-5-amino-4-(N-succinocarboxamide)-imidazole. ATP + 1-(5-Phospho-D-ribosyl)-5-amino-4-imidazolecarboxylate + L-Aspartate <=> ADP + Orthophosphate + 1-(5'-Phosphoribosyl)-5-amino-4-(N-succinocarboxamide)-imidazole (R04591, EC 6.3.2.6). Catalysed by phosphoribosylaminoimidazole-succinocarboxamide synthase: SMALA_4124.
1-(5'-Phosphoribosyl)-5-amino-4-(N-succinocarboxamide)-imidazole <=> 1-(5'-Phosphoribosyl)-5-amino-4-imidazolecarboxamide. 1-(5'-Phosphoribosyl)-5-amino-4-(N-succinocarboxamide)-imidazole <=> Fumarate + 1-(5'-Phosphoribosyl)-5-amino-4-imidazolecarboxamide (R04559, EC 4.3.2.2). Catalysed by adenylosuccinate lyase: SMALA_6852.
1-(5'-Phosphoribosyl)-5-amino-4-imidazolecarboxamide <=> 1-(5'-Phosphoribosyl)-5-formamido-4-imidazolecarboxamide. 10-Formyltetrahydrofolate + 1-(5'-Phosphoribosyl)-5-amino-4-imidazolecarboxamide <=> Tetrahydrofolate + 1-(5'-Phosphoribosyl)-5-formamido-4-imidazolecarboxamide (R04560, EC 2.1.2.3). Catalysed by phosphoribosylaminoimidazolecarboxamide formyltransferase / IMP cyclohydrolase: SMALA_3337.
(2S,3S)-3-Hydroxy-2-methylbutanoyl-CoA <=> 2-Methylacetoacetyl-CoA. (2S,3S)-3-Hydroxy-2-methylbutanoyl-CoA + NAD+ <=> 2-Methylacetoacetyl-CoA + NADH + H+ (R04203, EC 1.1.1.35). Catalysed by 3-hydroxyacyl-CoA dehydrogenase / enoyl-CoA hydratase / 3-hydroxybutyryl-CoA epimerase: SMALA_6310.
(2S,3S)-3-Hydroxy-2-methylbutanoyl-CoA <=> 2-Methylbut-2-enoyl-CoA. (2S,3S)-3-Hydroxy-2-methylbutanoyl-CoA <=> 2-Methylbut-2-enoyl-CoA + H2O (R04204, EC 4.2.1.17). Catalysed by enoyl-CoA hydratase: SMALA_0595, SMALA_0722, SMALA_0831, SMALA_1309, SMALA_3404, SMALA_5424, SMALA_7143, SMALA_7393; 3-hydroxyacyl-CoA dehydrogenase / enoyl-CoA hydratase / 3-hydroxybutyryl-CoA epimerase: SMALA_6310.
2-Octaprenyl-6-methoxy-1,4-benzoquinone <=> 2-Octaprenyl-3-methyl-6-methoxy-1,4-benzoquinone. 2-Octaprenyl-6-methoxy-1,4-benzoquinone + S-Adenosyl-L-methionine <=> 2-Octaprenyl-3-methyl-6-methoxy-1,4-benzoquinone + S-Adenosyl-L-homocysteine (R04990). Catalysed by demethylmenaquinone methyltransferase / 2-methoxy-6-polyprenyl-1,4-benzoquinol methylase: SMALA_4356.
2-Octaprenyl-3-methyl-5-hydroxy-6-methoxy-1,4-benzoquinone <=> Ubiquinone-8. 2-Octaprenyl-3-methyl-5-hydroxy-6-methoxy-1,4-benzoquinone + S-Adenosyl-L-methionine <=> Ubiquinone-8 + S-Adenosyl-L-homocysteine (R05614, EC 2.1.1.64). Catalysed by 2-polyprenyl-6-hydroxyphenyl methylase / 3-demethylubiquinone-9 3-methyltransferase: SMALA_6956.
3,5-Dihydroxy-phenylglycine <=> 3,5-Dihydroxyphenylglyoxylate. 3,5-Dihydroxy-phenylglycine + 2-Oxoglutarate <=> 3,5-Dihydroxyphenylglyoxylate + L-Glutamate (R06634, EC 2.6.1.103). Catalysed by (S)-3,5-dihydroxyphenylglycine transaminase: SMALA_7754.
Diplopterol <=> Squalene. Squalene + H2O <=> Diplopterol (R07323, EC 4.2.1.129). Catalysed by squalene-hopene/tetraprenyl-beta-curcumene cyclase: SMALA_0221, SMALA_6345.
Butanoyl-CoA <=> Crotonoyl-CoA. Butanoyl-CoA + NADP+ <=> Crotonoyl-CoA + NADPH + H+ (R09738, EC 1.3.1.86). Catalysed by crotonyl-CoA reductase: SMALA_1349, SMALA_1368, SMALA_6101, SMALA_7129.
20-O-Methyl-19-chloroproansamitocin <=> N-Demethyl-desepoxymaytansinol. 20-O-Methyl-19-chloroproansamitocin + Carbamoyl phosphate <=> N-Demethyl-desepoxymaytansinol + Orthophosphate (R09853, EC 2.1.3.-). Catalysed by 7-O-carbamoyltransferase: SMALA_0860.
Ansamitocinoside P-3 <=> 4''-O-Carbamoyl ansamitocinoside P-3. Ansamitocinoside P-3 + Carbamoyl phosphate <=> 4''-O-Carbamoyl ansamitocinoside P-3 + Orthophosphate (R09858, EC 2.1.3.-). Catalysed by 7-O-carbamoyltransferase: SMALA_0860.
dTDP-6-deoxy-beta-L-talose <=> dTDP-L-rhamnose (R10279, EC 5.1.3.25). Catalysed by dTDP-L-rhamnose 4-epimerase: SMALA_5920.
meso-2,3-Butanediol <=> (R)-Acetoin. meso-2,3-Butanediol + NAD+ <=> (R)-Acetoin + NADH + H+ (R10505, EC 1.1.1.-). Catalysed by meso-butanediol dehydrogenase / (S,S)-butanediol dehydrogenase / diacetyl reductase: SMALA_4713, SMALA_5245, SMALA_7871.
OA-6129 C <=> Deacetylepithienamycin F. OA-6129 C + H2O <=> Deacetylepithienamycin F + Pantothenate (R10752, EC 3.5.1.-). Catalysed by putative pantetheine hydrolase: SMALA_4678.
Very-long-chain acyl-CoA <=> Very-long-chain alpha-carboxyacyl-CoA. ATP + Very-long-chain acyl-CoA + HCO3- <=> ADP + Orthophosphate + Very-long-chain alpha-carboxyacyl-CoA (R13256, EC 6.4.1.-). Catalysed by acetyl-CoA/propionyl-CoA/long-chain acyl-CoA carboxylase, biotin carboxylase, biotin carboxyl carrier protein: SMALA_1298, SMALA_2808, SMALA_2896, SMALA_3235; propionyl-CoA/long-chain acyl-CoA carboxylase carboxyl transferase subunit: SMALA_3230; acyl-CoA carboxylase epsilon subunit: SMALA_3231.
Bilirubin <=> Biliverdin. Bilirubin + Oxidised coenzyme F420-(gamma-Glu)n <=> Biliverdin + Reduced coenzyme F420-(gamma-Glu)n (R12481, EC 1.3.98.-). Catalysed by F420H(2)-dependent biliverdin reductase: SMALA_4086.
Links Very-long-chain acyl-[acyl-carrier protein] and Very-long-chain trans-2-enoyl-[acyl-carrier protein]. Very-long-chain acyl-[acyl-carrier protein] + NAD+ <=> Very-long-chain trans-2-enoyl-[acyl-carrier protein] + NADH + H+ (R13265, EC 1.3.1.118). Catalysed by meromycolic acid enoyl-[acyl-carrier protein] reductase: SMALA_1764.
Trehalose monomycolate <=> Trehalose dimycolate + alpha,alpha-Trehalose. 2 Trehalose monomycolate <=> alpha,alpha-Trehalose + Trehalose dimycolate (R13277, EC 2.3.1.122). Catalysed by diacylglycerol O-acyltransferase / trehalose O-mycolyltransferase / mycolyltransferase Ag85: SMALA_4346.
UDP-glucose <=> D-Glucose 1-phosphate. UTP + D-Glucose 1-phosphate <=> Diphosphate + UDP-glucose (R00289, EC 2.7.7.9). Catalysed by UTP--glucose-1-phosphate uridylyltransferase: SMALA_4688.
D-Fructose <=> D-Fructose 6-phosphate. ATP + D-Fructose <=> ADP + D-Fructose 6-phosphate (R00760, EC 2.7.1.4). Catalysed by fructokinase: SMALA_1897.
Sucrose <=> D-Fructose. Sucrose + H2O <=> D-Fructose + D-Glucose (R00801, EC 3.2.1.20). Catalysed by alpha-glucosidase: SMALA_0523, SMALA_0670, SMALA_2149.
UDP-glucose <=> alpha,alpha'-Trehalose 6-phosphate. UDP-glucose + alpha-D-Glucose 6-phosphate <=> UDP + alpha,alpha'-Trehalose 6-phosphate (R02737, EC 2.4.1.15). Catalysed by trehalose 6-phosphate synthase: SMALA_3469.
alpha,alpha'-Trehalose 6-phosphate <=> alpha,alpha-Trehalose. alpha,alpha'-Trehalose 6-phosphate + H2O <=> alpha,alpha-Trehalose + Orthophosphate (R02778, EC 3.1.3.12). Catalysed by trehalose 6-phosphate phosphatase: SMALA_3470.
UDP-glucose <=> UDP-3-ketoglucose. UDP-glucose + NAD+ <=> UDP-3-ketoglucose + NADH + H+ (R06594, EC 1.1.1.-). Catalysed by oxidoreductase: SMALA_0451, SMALA_1355.
UDP-3-ketoglucose <=> UDP-kanosamine. UDP-3-ketoglucose + L-Glutamate <=> UDP-kanosamine + 2-Oxoglutarate (R06586, EC 2.6.1.-). Catalysed by 3-amino-5-hydroxybenzoate synthase: SMALA_0450, SMALA_1356.
UDP-kanosamine <=> Kanosamine (R06587). Catalysed by AHBA synthesis associated protein: SMALA_0452, SMALA_1354.
(S)-3-Methyl-2-oxopentanoic acid + Enzyme N6-(lipoyl)lysine <=> [Dihydrolipoyllysine-residue (2-methylpropanoyl)transferase] S-(2-methylbutanoyl)dihydrolipoyllysine + CO2 (R04225, EC 1.2.4.4). Catalysed by 2-oxoisovalerate dehydrogenase E1 component subunit alpha: SMALA_3946, SMALA_3961; 2-oxoisovalerate dehydrogenase E1 component subunit beta: SMALA_3947, SMALA_3962.
Prephytoene diphosphate <=> all-trans-Phytoene + Diphosphate (R07270, EC 2.5.1.32). Catalysed by 15-cis-phytoene synthase: SMALA_0103, SMALA_6342.
Enzyme N6-(dihydrolipoyl)lysine + NAD+ <=> Enzyme N6-(lipoyl)lysine + NADH + H+ (R07618, EC 1.8.1.4). Catalysed by dihydrolipoyl dehydrogenase: SMALA_2103, SMALA_7386.
Long-chain acyl-[acyl-carrier protein] + NAD+ <=> Long-chain trans-2-enoyl-[acyl-carrier protein] + NADH + H+ (R13261, EC 1.3.1.118). Catalysed by meromycolic acid enoyl-[acyl-carrier protein] reductase: SMALA_1764.

Other genes on the map
SMALA_2500: pyruvate phosphate dikinase [K01006; EC 2.7.9.1]
SMALA_0085: L-lysine 6-monooxygenase (NADPH) [K10531; EC 1.14.13.195, 1.14.13.196]
SMALA_7818: ornithine monooxygenase [K10531; EC 1.14.13.195, 1.14.13.196]
SMALA_8336: L-lysine 6-monooxygenase (NADPH) [K10531; EC 1.14.13.195, 1.14.13.196]
SMALA_6283: hypothetical protein [K19200]

Modules complete in this genome
Valine/isoleucine biosynthesis, pyruvate => valine / 2-oxobutanoate => isoleucine (M00019)
Riboflavin biosynthesis, plants and bacteria, GTP => riboflavin/FMN/FAD (M00125)
C10-C20 isoprenoid biosynthesis, bacteria (M00364)
C10-C20 isoprenoid biosynthesis, archaea (M00365)
Histidine biosynthesis, PRPP => histidine (M00026)
Threonine biosynthesis, aspartate => homoserine => threonine (M00018)
Heme biosynthesis, plants and bacteria, glutamate => heme (M00121)
C5 isoprenoid biosynthesis, non-mevalonate pathway (M00096)
Leucine biosynthesis, 2-oxoisovalerate => 2-oxoisocaproate (M00432)
Siroheme biosynthesis, glutamyl-tRNA => siroheme (M00846)
Cyclooctatin biosynthesis, dimethylallyl-PP + isopentenyl-PP => cyclooctatin (M00921)
Ornithine-ammonia cycle (M00978)
